Aminobenzoate degradation in Lactiplantibacillus plantarum
Subsystem of Lactobacillus plantarum strain CIP104448 (Tjmoutinho/Lactobacillus), a genome-scale metabolic model of Lactiplantibacillus plantarum. It holds 3 reactions and 2 genes.
The model file names no subsystems; reactions are grouped by the subsystem or pathway that their identifiers have in BiGG, VMH, KEGG or MetaCyc, so a group may be only a fragment of its pathway.

reaction | equation | compartment | EC | gene rule | PMID
rxn03869_c: Acylamide aminohydrolase | H2O + Benzamide -> NH3 + Benzoate | cytosol | 3.5.1.4 | 1590_._145_._peg_._336 | -
rxn03721_c: rxn03721 | H2O + DNTP <-> H+ + PNP + DETP | cytosol | 3.1.8.1 | 1590_._145_._peg_._1771 | -
rxn03837_c: rxn03837 | H2O + Paraoxon <-> H+ + PNP + Diethylphosphoric acid | cytosol | 3.1.8.1 | 1590_._145_._peg_._1771 | -